The Consensus Genome-Scale Metabolic Model of Yeast (cumbof/muODE): Transport [c, ce]
Organism: Saccharomyces cerevisiae S288C
36 reactions and 11 genes.

- ergosterol [cell envelope] <=> ergosterol [cytoplasm]. ergosterol transport, encoded by PDR11 or AUS1. PMID 17434796.
- fecosterol [cell envelope] <=> fecosterol [cytoplasm]. fecosterol transport, encoded by PDR11 or AUS1. PMID 17434796.
- (1->3)-beta-D-glucan [cell envelope] <=> (1->3)-beta-D-glucan [cytoplasm]. (1->3)-beta-D-glucan transport, no gene assigned.
- choline [cell envelope] <=> choline [cytoplasm]. choline transport, encoded by HNM1 or PNS1.
- zymosterol [cell envelope] <=> zymosterol [cytoplasm]. zymosterol transport, encoded by PDR11 or AUS1.
- ATP [cytoplasm] <=> ATP [cell envelope]. ATP transport, cytoplasm-cell envelope, no gene assigned.
- ADP [cytoplasm] <=> ADP [cell envelope]. ADP transport, cytoplasm-cell envelope, no gene assigned.
- H+ [cytoplasm] <=> H+ [cell envelope]. H+ transport, cytoplasm-cell envelope, no gene assigned.
- H2O [cytoplasm] <=> H2O [cell envelope]. H2O transport, cytoplasm-cell envelope, encoded by AQY2 or YLL053C or AQY1.
- phosphate [cytoplasm] <=> phosphate [cell envelope]. phosphate transport, cytoplasm-cell envelope, encoded by PHO87 or PHO90 or PHO84.
- sn-glycero-3-phosphocholine [cell envelope] <=> sn-glycero-3-phosphocholine [cytoplasm]. sn-glycero-3-phosphocholine transport, cell envelope-cytoplasm, encoded by GIT1.
- 1-(sn-glycero-3-phospho)-1D-myo-inositol [cell envelope] <=> 1-(sn-glycero-3-phospho)-1D-myo-inositol [cytoplasm]. 1-(sn-glycero-3-phospho)-1D-myo-inositol transport, cell envelope-cytoplasm, encoded by GIT1.
- palmitate [cell envelope] <=> palmitate [cytoplasm]. palmitate transport, cell envelope-cytoplasm, no gene assigned.
- palmitoleate [cell envelope] <=> palmitoleate [cytoplasm]. palmitoleate transport, cell envelope-cytoplasm, no gene assigned.
- stearate [cell envelope] <=> stearate [cytoplasm]. stearate transport, cell envelope-cytoplasm, no gene assigned.
- oleate [cell envelope] <=> oleate [cytoplasm]. oleate transport, cell envelope-cytoplasm, no gene assigned.
- icosanoyl-CoA [cell envelope] <=> icosanoyl-CoA [cytoplasm]. icosanoyl-CoA transport, cell envelope-cytoplasm, no gene assigned.
- docosanoyl-CoA [cell envelope] <=> docosanoyl-CoA [cytoplasm]. docosanoyl-CoA transport, cell envelope-cytoplasm, no gene assigned.
- tetracosanoyl-CoA [cell envelope] <=> tetracosanoyl-CoA [cytoplasm]. tetracosanoyl-CoA transport, cell envelope-cytoplasm, no gene assigned.
- hexacosanoyl-CoA [cell envelope] <=> hexacosanoyl-CoA [cytoplasm]. hexacosanoyl-CoA transport, cell envelope-cytoplasm, no gene assigned.
- 1-phosphatidyl-1D-myo-inositol 4,5-bisphosphate (1-16:0, 2-16:1) [cell envelope] <=> 1-phosphatidyl-1D-myo-inositol 4,5-bisphosphate (1-16:0, 2-16:1) [cytoplasm]. 1-phosphatidyl-1D-myo-inositol 4,5-bisphosphate (1-16:0, 2-16:1) transport, cell envelope-cytoplasm, no gene assigned.
- 1-phosphatidyl-1D-myo-inositol 4,5-bisphosphate (1-16:1, 2-16:1) [cell envelope] <=> 1-phosphatidyl-1D-myo-inositol 4,5-bisphosphate (1-16:1, 2-16:1) [cytoplasm]. 1-phosphatidyl-1D-myo-inositol 4,5-bisphosphate (1-16:1, 2-16:1) transport, cell envelope-cytoplasm, no gene assigned.
- 1-phosphatidyl-1D-myo-inositol 4,5-bisphosphate (1-18:0, 2-16:1) [cell envelope] <=> 1-phosphatidyl-1D-myo-inositol 4,5-bisphosphate (1-18:0, 2-16:1) [cytoplasm]. 1-phosphatidyl-1D-myo-inositol 4,5-bisphosphate (1-18:0, 2-16:1) transport, cell envelope-cytoplasm, no gene assigned.
- 1-phosphatidyl-1D-myo-inositol 4,5-bisphosphate (1-18:1, 2-16:1) [cell envelope] <=> 1-phosphatidyl-1D-myo-inositol 4,5-bisphosphate (1-18:1, 2-16:1) [cytoplasm]. 1-phosphatidyl-1D-myo-inositol 4,5-bisphosphate (1-18:1, 2-16:1) transport, cell envelope-cytoplasm, no gene assigned.
- 1-phosphatidyl-1D-myo-inositol 4,5-bisphosphate (1-16:0, 2-18:1) [cell envelope] <=> 1-phosphatidyl-1D-myo-inositol 4,5-bisphosphate (1-16:0, 2-18:1) [cytoplasm]. 1-phosphatidyl-1D-myo-inositol 4,5-bisphosphate (1-16:0, 2-18:1) transport, cell envelope-cytoplasm, no gene assigned.
- 1-phosphatidyl-1D-myo-inositol 4,5-bisphosphate (1-16:1, 2-18:1) [cell envelope] <=> 1-phosphatidyl-1D-myo-inositol 4,5-bisphosphate (1-16:1, 2-18:1) [cytoplasm]. 1-phosphatidyl-1D-myo-inositol 4,5-bisphosphate (1-16:1, 2-18:1) transport, cell envelope-cytoplasm, no gene assigned.
- 1-phosphatidyl-1D-myo-inositol 4,5-bisphosphate (1-18:0, 2-18:1) [cell envelope] <=> 1-phosphatidyl-1D-myo-inositol 4,5-bisphosphate (1-18:0, 2-18:1) [cytoplasm]. 1-phosphatidyl-1D-myo-inositol 4,5-bisphosphate (1-18:0, 2-18:1) transport, cell envelope-cytoplasm, no gene assigned.
- 1-phosphatidyl-1D-myo-inositol 4,5-bisphosphate (1-18:1, 2-18:1) [cell envelope] <=> 1-phosphatidyl-1D-myo-inositol 4,5-bisphosphate (1-18:1, 2-18:1) [cytoplasm]. 1-phosphatidyl-1D-myo-inositol 4,5-bisphosphate (1-18:1, 2-18:1) transport, cell envelope-cytoplasm, no gene assigned.
- 1-phosphatidyl-1D-myo-inositol 4-phosphate (1-16:0, 2-16:1) [cell envelope] <=> 1-phosphatidyl-1D-myo-inositol 4-phosphate (1-16:0, 2-16:1) [cytoplasm]. 1-phosphatidyl-1D-myo-inositol 4-phosphate (1-16:0, 2-16:1) transport, cell envelope-cytoplasm, no gene assigned.
- 1-phosphatidyl-1D-myo-inositol 4-phosphate (1-16:1, 2-16:1) [cell envelope] <=> 1-phosphatidyl-1D-myo-inositol 4-phosphate (1-16:1, 2-16:1) [cytoplasm]. 1-phosphatidyl-1D-myo-inositol 4-phosphate (1-16:1, 2-16:1) transport, cell envelope-cytoplasm, no gene assigned.
- 1-phosphatidyl-1D-myo-inositol 4-phosphate (1-18:0, 2-16:1) [cell envelope] <=> 1-phosphatidyl-1D-myo-inositol 4-phosphate (1-18:0, 2-16:1) [cytoplasm]. 1-phosphatidyl-1D-myo-inositol 4-phosphate (1-18:0, 2-16:1) transport, cell envelope-cytoplasm, no gene assigned.
- 1-phosphatidyl-1D-myo-inositol 4-phosphate (1-18:1, 2-16:1) [cell envelope] <=> 1-phosphatidyl-1D-myo-inositol 4-phosphate (1-18:1, 2-16:1) [cytoplasm]. 1-phosphatidyl-1D-myo-inositol 4-phosphate (1-18:1, 2-16:1) transport, cell envelope-cytoplasm, no gene assigned.
- 1-phosphatidyl-1D-myo-inositol 4-phosphate (1-16:0, 2-18:1) [cell envelope] <=> 1-phosphatidyl-1D-myo-inositol 4-phosphate (1-16:0, 2-18:1) [cytoplasm]. 1-phosphatidyl-1D-myo-inositol 4-phosphate (1-16:0, 2-18:1) transport, cell envelope-cytoplasm, no gene assigned.
- 1-phosphatidyl-1D-myo-inositol 4-phosphate (1-16:1, 2-18:1) [cell envelope] <=> 1-phosphatidyl-1D-myo-inositol 4-phosphate (1-16:1, 2-18:1) [cytoplasm]. 1-phosphatidyl-1D-myo-inositol 4-phosphate (1-16:1, 2-18:1) transport, cell envelope-cytoplasm, no gene assigned.
- 1-phosphatidyl-1D-myo-inositol 4-phosphate (1-18:0, 2-18:1) [cell envelope] <=> 1-phosphatidyl-1D-myo-inositol 4-phosphate (1-18:0, 2-18:1) [cytoplasm]. 1-phosphatidyl-1D-myo-inositol 4-phosphate (1-18:0, 2-18:1) transport, cell envelope-cytoplasm, no gene assigned.
- 1-phosphatidyl-1D-myo-inositol 4-phosphate (1-18:1, 2-18:1) [cell envelope] <=> 1-phosphatidyl-1D-myo-inositol 4-phosphate (1-18:1, 2-18:1) [cytoplasm]. 1-phosphatidyl-1D-myo-inositol 4-phosphate (1-18:1, 2-18:1) transport, cell envelope-cytoplasm, no gene assigned.

Genes: PDR11, AUS1, HNM1, PNS1, AQY2, YLL053C, AQY1, PHO87, PHO90, PHO84, GIT1